Heme synthesis in Enterococcus faecalis ERV81
Subsystem of AGORA2 Enterococcus faecalis ERV81, a genome-scale metabolic model of Enterococcus faecalis ERV81, version 2.01. It holds 7 reactions and 1 gene.

reaction | equation | compartment | EC | gene rule | PMID
FCLTc: Ferrochelatase, Cytosol | Fe2+ + Protoporphyrin -> 2 H+ + Protoheme | cytosol | - | - | -
G1SAT: glutamate-1-semialdehyde aminotransferase | L-Glutamate 1-semialdehyde <-> 5-Amino-4-oxopentanoate | cytosol | 5.4.3.8 | - | -
PPBNGS: Porphobilinogen Synthase | 2 5-Amino-4-oxopentanoate -> 2 H2O + H+ + Porphobilinogen | cytosol | 4.2.1.24 | - | -
HMBS: Hydroxymethylbilane Synthase | H2O + 4 Porphobilinogen -> Hydroxymethylbilane + 4 Ammonium | cytosol | 2.5.1.61, 4.3.1.8 | - | -
UPP3S: Uroporphyrinogen-Iii Synthase | Hydroxymethylbilane -> H2O + Uroporphyrinogen III | cytosol | 4.2.1.75 | - | -
UPPDC1: Uroporphyrinogen Decarboxylase (Uroporphyrinogen Iii) | 4 H+ + Uroporphyrinogen III -> 4 CO2 + Coproporphyrinogen III | cytosol | 4.1.1.37 | - | -
CPPPGO: Coproporphyrinogen Oxidase (O2 Required) | Coproporphyrinogen III + 2 H+ + O2 -> 2 CO2 + 2 H2O + Protoporphyrinogen IX | cytosol | 1.3.3.3 | HMPREF1341_RS15510 | -